Amino Acid Metabolism in an organism or community that the file does not name
Subsystem of MegaModel for ASV00030;seqs=1023078;samples=1476 from 1 members (ModelSEED/MicrobiomeNotebooks), a genome-scale metabolic model of an organism or community that the file does not name. It holds 3 reactions and 5 genes.
The model file names no subsystems; reactions are grouped by the subsystem or pathway that their identifiers have in BiGG, VMH, KEGG or MetaCyc, so a group may be only a fragment of its pathway.

1. 2-Acetolactate pyruvate-lyase (carboxylating) (ACLS_b), EC 2.2.1.6
   (S)-2-Acetolactate + Thiamine diphosphate <-> Hydroxy ethyl Thiamin diphosphate + Pyruvate  (cytosol)
   Genes: g.239965.CDS.1066 and g.239965.CDS.1495

2. Pyridoxine biosynthesis glutamine amidotransferase (PLPS), EC 2.4.2.-
   Glyceraldehyde 3-phosphate + L-glutamine + D-ribulose 5-phosphate(2-) -> Pyridoxal 5-phosphate + L-glutamate + 3 H2O + H+ + phosphate  (cytosol)
   Genes: g.239965.CDS.1037 or g.239965.CDS.949

3. ornithine transacetylase (ORNTAC), EC 2.3.1.35
   N(2)-acetyl-L-ornithine + L-glutamate <-> N-acetyl-L-glutamate(2-) + Ornithine  (cytosol)
   Genes: g.239965.CDS.439

Genes: g.239965.CDS.1066, g.239965.CDS.1495, g.239965.CDS.439, g.239965.CDS.1037, g.239965.CDS.949